Pathway: Glycerolipid metabolism - Leptolyngbya sp. O-77
KEGG pathway let00561
Organism: Leptolyngbya sp. O-77 (Prokaryotes > Bacteria > Cyanobacteriota > Leptolyngbya)
Projected from a reference pathway through KEGG orthologs, so not all of it need apply to this organism.
Class: Metabolism > Lipid metabolism

[Acylglycerol degradation (module M00098, partly present)]
1. Triacylglycerol => 1,2-Diacyl-sn-glycerol. Triacylglycerol + H2O <=> 1,2-Diacyl-sn-glycerol + Fatty acid (R02250, EC 3.1.1.3). Catalysed by triacylglycerol lipase: estB_2 (O77CONTIG1_02475).
2. 1,2-Diacyl-sn-glycerol => 1-Acylglycerol. 1,2-Diacyl-sn-glycerol + H2O <=> 1-Acylglycerol + Fatty acid (R02687, EC 3.1.1.3). Catalysed by triacylglycerol lipase: estB_2.
3. 1-Acylglycerol => Glycerol. Reaction R01351. No gene is listed for this step.

[Triacylglycerol biosynthesis (module M00089, partly present)]
1. sn-Glycerol 3-phosphate => 1-Acyl-sn-glycerol 3-phosphate. Reaction R00851. No gene is listed for this step.
2. 1-Acyl-sn-glycerol 3-phosphate => Phosphatidate. Phosphatidate + CoA <=> 1-Acyl-sn-glycerol 3-phosphate + Acyl-CoA (R02241, EC 2.3.1.51). Catalysed by 1-acyl-sn-glycerol-3-phosphate acyltransferase: plsC_1 (O77CONTIG1_00725).
3. Phosphatidate => 1,2-Diacyl-sn-glycerol. Reaction R02239. No gene is listed for this step.
4. 1,2-Diacyl-sn-glycerol => Triacylglycerol. Triacylglycerol + CoA <=> 1,2-Diacyl-sn-glycerol + Acyl-CoA (R02251, EC 2.3.1.20). Catalysed by diacylglycerol/phytol O-acyltransferase: O77CONTIG1_02026.

[Further reactions]
  UDP-glucose => UDP-6-sulfoquinovose. UDP-glucose + Sulfite <=> UDP-6-sulfoquinovose + H2O (R05775, EC 3.13.1.1). Catalysed by UDP-sulfoquinovose synthase: rfbB (O77CONTIG1_03860).
  Acyl phosphate + sn-Glycerol 3-phosphate => 1-Acyl-sn-glycerol 3-phosphate. Acyl phosphate + sn-Glycerol 3-phosphate <=> 1-Acyl-sn-glycerol 3-phosphate + Orthophosphate (R12241, EC 2.3.1.275). Catalysed by acyl phosphate:glycerol-3-phosphate acyltransferase: plsY (O77CONTIG1_04669).
  1,2-Diacyl-sn-glycerol => Phosphatidate. ATP + 1,2-Diacyl-sn-glycerol <=> ADP + Phosphatidate (R02240, EC 2.7.1.107). Catalysed by diacylglycerol kinase (ATP): dgkA (O77CONTIG1_03547).
  1,2-Diacyl-sn-glycerol => 3-D-Glucosyl-1,2-diacylglycerol. UDP-glucose + 1,2-Diacyl-sn-glycerol <=> UDP + 3-D-Glucosyl-1,2-diacylglycerol (R02689, EC 2.4.1.336). Catalysed by 1,2-diacylglycerol 3-beta-glucosyltransferase: O77CONTIG1_02575.
  3-D-Glucosyl-1,2-diacylglycerol <=> 1,2-Diacyl-3-beta-D-galactosyl-sn-glycerol (R11080, EC 5.1.3.34). Catalysed by monoglucosyldiacylglycerol epimerase: O77CONTIG1_04196.
  D-Glycerate => 3-Phospho-D-glycerate. ATP + D-Glycerate <=> ADP + 3-Phospho-D-glycerate (R01514, EC 2.7.1.31). Catalysed by D-glycerate 3-kinase: O77CONTIG1_04577.
  Acyl-[acyl-carrier protein] => Acyl phosphate. Acyl-[acyl-carrier protein] + Orthophosphate <=> Acyl phosphate + Acyl-carrier protein (R12240, EC 2.3.1.274). Catalysed by phosphate acyltransferase: plsX (O77CONTIG1_00728).

[Modules complete in this genome]
  Sulfoquinovosyldiacylglycerol (SQDG) biosynthesis, glucose-1P => SQDG (M01048)
